Degradation of aromatic compounds - Ctenocephalides felis (cat flea)
KEGG pathway cfel01220
Organism: Ctenocephalides felis (cat flea) (Eukaryotes > Animals > Insects > other Insecta)
Genes are placed on KEGG's reference pathway by orthology. The organism may not use every step.
Class: Pathway map

Microorganisms are known to be capable of degrading diverse chemical substances including man-made chemicals in the environment that are mostly aromatic compounds. This diagram illustrates combination patterns of reaction modules for biodegradation of aromatic compounds, consisting of three main types of ring dihydroxylation modules, followed by meta- or ortho-cleavage modules, together with an optional preprocessing module for converting methyl group to carboxyl group on the aromatic ring.

Reactions:
- 6-Hydroxyhexanoic acid => Adipate semialdehyde. 6-Hydroxyhexanoic acid + NADP+ <=> Adipate semialdehyde + NADPH + H+ (R05231, EC 1.1.1.2). Catalysed by alcohol dehydrogenase (NADP+): 113365855, 113365856, 113386728.
- 1-Hydroxymethylnaphthalene => 1-Naphthaldehyde. 1-Hydroxymethylnaphthalene + NAD+ <=> 1-Naphthaldehyde + NADH + H+ (R06917, EC 1.1.1.1). Catalysed by S-(hydroxymethyl)glutathione dehydrogenase / alcohol dehydrogenase: Fdh (113389100).
- (2-Naphthyl)methanol => 2-Naphthaldehyde. (2-Naphthyl)methanol + NAD+ <=> 2-Naphthaldehyde + NADH + H+ (R06927, EC 1.1.1.1). Catalysed by S-(hydroxymethyl)glutathione dehydrogenase / alcohol dehydrogenase: Fdh.
